Pathway: Protein processing in endoplasmic reticulum - Ralstonia pseudosolanacearum RS 476
KEGG pathway rpu04141
Organism: Ralstonia pseudosolanacearum RS 476 (Prokaryotes > Bacteria > Betaproteobacteria > Ralstonia)
Projected from a reference pathway through KEGG orthologs, so not all of it need apply to this organism.
Only part of this genome's gene assignments is listed here.
Class: Genetic Information Processing > Folding, sorting and degradation

[Genes]
  CDC45_05065: molecular chaperone HtpG [K04079]
  CDC45_01020: Hsp20/alpha crystallin family protein [K13993]
